Fatty acid elongation in Levilactobacillus brevis
Subsystem of Lactobacillus brevis strain 47f (Tjmoutinho/Lactobacillus), a genome-scale metabolic model of Levilactobacillus brevis. It holds 13 reactions and 2 genes.
The model file names no subsystems; reactions are grouped by the subsystem or pathway that their identifiers have in BiGG, VMH, KEGG or MetaCyc, so a group may be only a fragment of its pathway.

1. (S)-3-Hydroxyhexadecanoyl-CoA:NAD+ oxidoreductase, EC 1.1.1.211, 1.1.1.35
   NAD + (S)-3-Hydroxyhexadecanoyl-CoA ⇌ NADH + H+ + 3-Oxopalmitoyl-CoA  (cytosol)
   Genes: 1580__SBML_DOT:SBML_DOT__peg_._937 or 1580__SBML_DOT:SBML_DOT__peg_._937

2. myristoyl-CoA:acetylCoA C-myristoyltransferase, EC 2.3.1.155, 2.3.1.16
   Acetyl-CoA + Myristoyl-CoA ⇌ CoA + 3-Oxopalmitoyl-CoA  (cytosol)
   Genes: 1580__SBML_DOT:SBML_DOT__peg_._892

3. Hexanoyl-CoA:acetyl-CoA C-acyltransferase, EC 2.3.1.16
   Acetyl-CoA + Hexanoyl-CoA ⇌ CoA + 3-Oxooctanoyl-CoA  (cytosol)
   Genes: 1580__SBML_DOT:SBML_DOT__peg_._892

4. (S)-Hydroxyoctanoyl-CoA:NAD+ oxidoreductase, EC 1.1.1.211, 1.1.1.35
   NAD + (S)-Hydroxyoctanoyl-CoA ⇌ NADH + H+ + 3-Oxooctanoyl-CoA  (cytosol)
   Genes: 1580__SBML_DOT:SBML_DOT__peg_._937 or 1580__SBML_DOT:SBML_DOT__peg_._937

5. (S)-3-Hydroxytetradecanoyl-CoA:NAD+ oxidoreductase, EC 1.1.1.211, 1.1.1.35
   NAD + (S)-3-Hydroxytetradecanoyl-CoA ⇌ NADH + H+ + 3-Oxotetradecanoyl-CoA  (cytosol)
   Genes: 1580__SBML_DOT:SBML_DOT__peg_._937 or 1580__SBML_DOT:SBML_DOT__peg_._937

6. Lauroyl-CoA:acetyl-CoA C-acyltransferase, EC 2.3.1.16
   Acetyl-CoA + Lauroyl-CoA ⇌ CoA + 3-Oxotetradecanoyl-CoA  (cytosol)
   Genes: 1580__SBML_DOT:SBML_DOT__peg_._892

7. (S)-Hydroxydecanoyl-CoA:NAD+ oxidoreductase, EC 1.1.1.211, 1.1.1.35
   NAD + (S)-Hydroxydecanoyl-CoA ⇌ NADH + H+ + 3-Oxodecanoyl-CoA  (cytosol)
   Genes: 1580__SBML_DOT:SBML_DOT__peg_._937 or 1580__SBML_DOT:SBML_DOT__peg_._937

8. Octanoyl-CoA:acetyl-CoA C-acyltransferase, EC 2.3.1.16
   Acetyl-CoA + Octanoyl-CoA ⇌ CoA + 3-Oxodecanoyl-CoA  (cytosol)
   Genes: 1580__SBML_DOT:SBML_DOT__peg_._892

9. Decanoyl-CoA:acetyl-CoA C-acyltransferase, EC 2.3.1.16
   Acetyl-CoA + Decanoyl-CoA ⇌ CoA + 3-Oxododecanoyl-CoA  (cytosol)
   Genes: 1580__SBML_DOT:SBML_DOT__peg_._892

10. (S)-3-Hydroxydodecanoyl-CoA:NAD+ oxidoreductase, EC 1.1.1.211, 1.1.1.35
   NAD + (S)-3-Hydroxydodecanoyl-CoA ⇌ NADH + H+ + 3-Oxododecanoyl-CoA  (cytosol)
   Genes: 1580__SBML_DOT:SBML_DOT__peg_._937 or 1580__SBML_DOT:SBML_DOT__peg_._937

11. (3S)-3-Hydroxyacyl-CoA:NAD+ oxidoreductase, EC 1.1.1.-, 1.1.1.211, 1.1.1.35
   NAD + (S)-3-Hydroxyacyl-CoA ⇌ NADH + H+ + 3-Oxoacyl-CoA  (cytosol)
   Genes: 1580__SBML_DOT:SBML_DOT__peg_._937

12. (S)-Hydroxyhexanoyl-CoA:NAD+ oxidoreductase, EC 1.1.1.211, 1.1.1.35
   NAD + (S)-Hydroxyhexanoyl-CoA ⇌ NADH + H+ + 3-Oxohexanoyl-CoA  (cytosol)
   Genes: 1580__SBML_DOT:SBML_DOT__peg_._937 or 1580__SBML_DOT:SBML_DOT__peg_._937

13. butanoyl-CoA:acetyl-CoA C-butanoyltransferase, EC 2.3.1.16, 2.3.1.9
   Acetyl-CoA + Butyryl-CoA ⇌ CoA + 3-Oxohexanoyl-CoA  (cytosol)
   Genes: 1580__SBML_DOT:SBML_DOT__peg_._892 or 1580__SBML_DOT:SBML_DOT__peg_._892